# Cardiolipin Biosynthesis CL(a-13:0/i-21:0/i-14:0/i-20:0)[rac] (SMP0482282)

Organism: Homo sapiens
Category: Metabolite Pathway / Metabolic

## Summary
Cardiolipin (CL) is an important component of the inner mitochondrial membrane where it constitutes about 20% of the total lipid composition. It is essential for the optimal function of numerous enzymes that are involved in mitochondrial energy metabolism (Wikipedia). Cardiolipin biosynthesis occurs mainly in the mitochondria, but there also exists an alternative synthesis route for CDP-diacylglycerol that takes place in the endoplasmic reticulum. This second route may supplement this pathway. All membrane-localized enzymes are coloured dark green in the image. First, dihydroxyacetone phosphate (or glycerone phosphate) from glycolysis is used by the cytosolic enzyme glycerol-3-phosphate dehydrogenase [NAD(+)] to synthesize sn-glycerol 3-phosphate. Second, the mitochondrial outer membrane enzyme glycerol-3-phosphate acyltransferase esterifies an acyl-group to the sn-1 position of sn-glycerol 3-phosphate to form 1-acyl-sn-glycerol 3-phosphate (lysophosphatidic acid or LPA). Third, the enzyme 1-acyl-sn-glycerol-3-phosphate acyltransferase converts LPA into phosphatidic acid (PA or 1,2-diacyl-sn-glycerol 3-phosphate) by esterifying an acyl-group to the sn-2 position of the glycerol backbone. PA is then transferred to the inner mitochondrial membrane to continue cardiolipin synthesis. Fourth, magnesium-dependent phosphatidate cytidylyltransferase catalyzes the conversion of PA into CDP-diacylglycerol. Fifth, CDP-diacylglycerol--glycerol-3-phosphate 3-phosphatidyltransferase synthesizes phosphatidylglycerophosphate (PGP). Sixth, phosphatidylglycerophosphatase and protein-tyrosine phosphatase dephosphorylates PGP to form phosphatidylglycerol (PG). Last, cardiolipin synthase catalyzes the synthesis of cardiolipin by transferring a phosphatidyl group from a second CDP-diacylglycerol to PG. It requires a divalent metal cation cofactor.

## Proteins
Glycerol-3-phosphate dehydrogenase [NAD(+)], cytoplasmic (GPD1, P21695); 1-Acyl-sn-glycerol-3-phosphate acyltransferase epsilon (AGPAT5, Q9NUQ2); Phosphatidate cytidylyltransferase 2 (CDS2, O95674); CDP-diacylglycerol--glycerol-3-phosphate 3-phosphatidyltransferase, mitochondrial (PGS1, Q32NB8); Phosphatidylglycerophosphatase and protein-tyrosine phosphatase 1 (PTPMT1, Q8WUK0); Cardiolipin synthase (CRLS1, Q9UJA2); Glycerol-3-phosphate acyltransferase

## Genes in the diagram
GPAM

## Metabolites
Anteisotridecanoyl-CoA; CDP-DG(a-13:0/i-21:0); CDP-DG(i-14:0/i-20:0); Coenzyme A; Cytidine monophosphate; Cytidine triphosphate; Dihydroxyacetone phosphate; Glycerol 3-phosphate; Hydrogen Ion; Isoheneicosanoyl-CoA; LysoPA(a-13:0/0:0); NAD; NADH; PA(a-13:0/i-21:0); PG(16:0/16:0); PGP(a-13:0/i-21:0); Phosphate; Pyrophosphate; Water

## Reactions among these elements
1. Dihydroxyacetone phosphate + NADH => Glycerol 3-phosphate + NAD; enzyme: Glycerol-3-phosphate dehydrogenase [NAD(+)], cytoplasmic (GPD1)
2. Anteisotridecanoyl-CoA + Glycerol 3-phosphate => Coenzyme A + LysoPA(a-13:0/0:0); enzyme: Glycerol-3-phosphate acyltransferase (GPAM)
3. LysoPA(a-13:0/0:0) + Isoheneicosanoyl-CoA => PA(a-13:0/i-21:0) + Coenzyme A; enzyme: 1-Acyl-sn-glycerol-3-phosphate acyltransferase epsilon (AGPAT5)
4. Cytidine triphosphate + PA(a-13:0/i-21:0) => Pyrophosphate + CDP-DG(a-13:0/i-21:0); enzyme: Phosphatidate cytidylyltransferase 2 (CDS2)
5. CDP-DG(a-13:0/i-21:0) + Glycerol 3-phosphate => PGP(a-13:0/i-21:0) + Cytidine monophosphate; enzyme: CDP-diacylglycerol--glycerol-3-phosphate 3-phosphatidyltransferase, mitochondrial (PGS1)

## References
PMID 16678169, PMID 21173190, PMID 22409430, PMID 16460752, PMID 24549054, PMID 7772607, PMID 14702039, PMID 17974005